Organism: Rattus norvegicus
Category: Metabolic

## Description
A triglyceride (TG, triacylglycerol, TAG, or triacylglyceride) is an ester derived from glycerol and three fatty acids. Triglycerides are the main constituents of body fat in humans and other animals, as well as vegetable fat. They are also present in the blood to enable the bidirectional transference of adipose fat and blood glucose from the liver, and are a major component of human skin oils (Wikipedia). De novo biosynthesis of triglycerides is also known as the phosphatidic acid pathway, and it is mainly associated with the liver and adipose tissue. All membrane-localized enzymes are coloured dark green in the image. First, dihydroxyacetone phosphate (or glycerone phosphate) from glycolysis is used by the cytosolic enzyme glycerol-3-phosphate dehydrogenase [NAD(+)] to synthesize sn-glycerol 3-phosphate. Second, the mitochondrial outer membrane enzyme glycerol-3-phosphate acyltransferase esterifies an acyl-group to the sn-1 position of sn-glycerol 3-phosphate to form 1-acyl-sn-glycerol 3-phosphate (lysophosphatidic acid or LPA). The next three steps are localized to the endoplasmic reticulum membrane. The enzyme 1-acyl-sn-glycerol-3-phosphate acyltransferase converts LPA into phosphatidic acid (1,2-diacyl-sn-glycerol 3-phosphate) by esterifying an acyl-group to the sn-2 position of the glycerol backbone. Next, magnesium-dependent phosphatidate phosphatase catalyzes the conversion of phosphatidic acid into diacylglycerol. Last, the enzyme diacylglycerol O-acyltransferase synthesizes triacylglycerol from diacylglycerol and a fatty acyl-CoA.

## Proteins
Glycerol-3-phosphate dehydrogenase [NAD(+)] (Gpd1l, D3ZAP9); Glycerol-3-phosphate acyltransferase 2, mitochondrial (Gpat2, D3ZI76); 1-acylglycerol-3-phosphate O-acyltransferase 1; Lipin 2; Diacylglycerol O-acyltransferase 1 (Dgat1, Q9ERM3)

## Metabolites
Anteisotridecanoyl-CoA; Coenzyme A; DG(10:0/a-13:0/0:0); Decanoyl-CoA; Dihydroxyacetone phosphate; Glycerol 3-phosphate; Hydrogen Ion; Isoheptadecanoyl-CoA; LPA(10:0/0:0); NAD; NADH; PA(10:0/a-13:0); Phosphate; TG(10:0/a-13:0/i-17:0); Water

## Reactions and transport
1. NADH + Dihydroxyacetone phosphate + Hydrogen Ion => NAD + Glycerol 3-phosphate; catalyst: Glycerol-3-phosphate dehydrogenase [NAD(+)], cytoplasmic (Gpd1l)
2. Decanoyl-CoA + Glycerol 3-phosphate => Coenzyme A + LPA(10:0/0:0); catalyst: Glycerol-3-phosphate acyltransferase 2, mitochondrial (Gpat2)
3. Transport: LPA(10:0/0:0) [Mitochondrial Outer Membrane] => LPA(10:0/0:0) [Endoplasmic Reticulum Membrane]
4. Anteisotridecanoyl-CoA + LPA(10:0/0:0) => Coenzyme A + PA(10:0/a-13:0); catalyst: 1-acylglycerol-3-phosphate O-acyltransferase 1
5. PA(10:0/a-13:0) + Water => DG(10:0/a-13:0/0:0) + Phosphate; catalyst: Lipin 2
6. DG(10:0/a-13:0/0:0) + Isoheptadecanoyl-CoA => Coenzyme A + TG(10:0/a-13:0/i-17:0); catalyst: Diacylglycerol O-acyltransferase (Dgat1)

## Linked pathways
Glycolysis via Dihydroxyacetone phosphate

Pathway: De Novo Triacylglycerol Biosynthesis TG(10:0/a-13:0/i-17:0) (SMP0105075, PW106116)